Pathway: Folate transport and metabolism - Pseudomonas sp. KU43P
KEGG pathway pskp04981
Organism: Pseudomonas sp. KU43P (Prokaryotes > Bacteria > other Gammaproteobacteria > Pseudomonas)
Projected from a reference pathway through KEGG orthologs, so not all of it need apply to this organism.
Only part of this genome's gene assignments is listed here.
Class: Organismal Systems > Digestive system

Genes
  KU43P_02530: dihydrofolate reductase [K00287; EC 1.5.1.3]
  metH (KU43P_20060): 5-methyltetrahydrofolate--homocysteine methyltransferase [K00548; EC 2.1.1.13]
  thyA (KU43P_02430): thymidylate synthase [K00560; EC 2.1.1.45]
  glyA2_1 (KU43P_07110): glycine hydroxymethyltransferase [K00600; EC 2.1.2.1]
  glyA2_2 (KU43P_49600): glycine hydroxymethyltransferase [K00600; EC 2.1.2.1]
